# Biosynthesis of secondary metabolites - Thalassotalea sp. HSM 43 (part 3 of 3)
KEGG pathway tht01110
Organism: Thalassotalea sp. HSM 43 (Prokaryotes > Bacteria > other Gammaproteobacteria > Thalassotalea)
The steps and any description are KEGG's general ones. This genome's genes are matched to them by orthology.

## Further reactions
* L-Glutamate 5-semialdehyde <=> L-Glutamyl 5-phosphate. L-Glutamate 5-semialdehyde + Orthophosphate + NADP+ <=> L-Glutamyl 5-phosphate + NADPH + H+ (R03313, EC 1.2.1.41). Catalysed by glutamate-5-semialdehyde dehydrogenase: E2K93_07890.
* N-Acetyl-L-glutamate 5-semialdehyde <=> N-Acetyl-L-glutamate 5-phosphate. N-Acetyl-L-glutamate 5-semialdehyde + Orthophosphate + NADP+ <=> N-Acetyl-L-glutamate 5-phosphate + NADPH + H+ (R03443, EC 1.2.1.38). Catalysed by N-acetyl-gamma-glutamyl-phosphate reductase: argC (E2K93_09830).
* S-Adenosylmethioninamine + Putrescine <=> Spermidine. S-Adenosylmethioninamine + Putrescine <=> 5'-Methylthioadenosine + Spermidine (R01920, EC 2.5.1.16). Catalysed by spermidine synthase: E2K93_04560, E2K93_07945, speE (E2K93_11745).
* sn-Glycerol 3-phosphate <=> Glycerone phosphate. sn-Glycerol 3-phosphate + NAD+ <=> Glycerone phosphate + NADH + H+ (R00842, EC 1.1.1.94). Catalysed by glycerol-3-phosphate dehydrogenase (NAD(P)+): gpsA (E2K93_07055).
* sn-Glycerol 3-phosphate <=> Glycerone phosphate. sn-Glycerol 3-phosphate + NADP+ <=> Glycerone phosphate + NADPH + H+ (R00844, EC 1.1.1.94). Catalysed by glycerol-3-phosphate dehydrogenase (NAD(P)+): gpsA.
* sn-Glycerol 3-phosphate <=> 1-Acyl-sn-glycerol 3-phosphate. sn-Glycerol 3-phosphate + Acyl-CoA <=> 1-Acyl-sn-glycerol 3-phosphate + CoA (R00851, EC 2.3.1.15). Catalysed by glycerol-3-phosphate O-acyltransferase: plsB (E2K93_06660).
* sn-Glycerol 3-phosphate <=> 1-Acyl-sn-glycerol 3-phosphate. Acyl phosphate + sn-Glycerol 3-phosphate <=> 1-Acyl-sn-glycerol 3-phosphate + Orthophosphate (R12241, EC 2.3.1.275). Catalysed by acyl phosphate:glycerol-3-phosphate acyltransferase: plsY (E2K93_04685).
* D-Ribulose 5-phosphate <=> D-Xylulose 5-phosphate (R01529, EC 5.1.3.1). Catalysed by ribulose-phosphate 3-epimerase: E2K93_09910.
* 2-Polyprenyl-6-methoxyphenol <=> 2-Polyprenyl-6-methoxy-1,4-benzoquinone. 2-Polyprenyl-6-methoxyphenol + Oxygen <=> 2-Polyprenyl-6-methoxy-1,4-benzoquinone + H2O (R08773, EC 1.14.13.-). Catalysed by 2-octaprenyl-6-methoxyphenol hydroxylase: ubiH.
* 2-Polyprenyl-6-methoxy-1,4-benzoquinone <=> 2-Polyprenyl-3-methyl-6-methoxy-1,4-benzoquinone. 2-Polyprenyl-6-methoxy-1,4-benzoquinone + S-Adenosyl-L-methionine <=> 2-Polyprenyl-3-methyl-6-methoxy-1,4-benzoquinone + S-Adenosyl-L-homocysteine (R08774). Catalysed by demethylmenaquinone methyltransferase / 2-methoxy-6-polyprenyl-1,4-benzoquinol methylase: ubiE.
* 2-Polyprenyl-3-methyl-6-methoxy-1,4-benzoquinone <=> 2-Polyprenyl-3-methyl-5-hydroxy-6-methoxy-1,4-benzoquinone. 2-Polyprenyl-3-methyl-6-methoxy-1,4-benzoquinone + Reduced acceptor + Oxygen <=> 2-Polyprenyl-3-methyl-5-hydroxy-6-methoxy-1,4-benzoquinone + Acceptor + H2O (R08775, EC 1.14.13.-). Catalysed by 3-demethoxyubiquinol 3-hydroxylase: E2K93_13840.
* D-Fructose 6-phosphate <=> D-Fructose 1,6-bisphosphate. ATP + D-Fructose 6-phosphate <=> ADP + D-Fructose 1,6-bisphosphate (R00756, EC 2.7.1.11). Catalysed by 6-phosphofructokinase 1: E2K93_17610.
* D-Fructose 1,6-bisphosphate <=> Glycerone phosphate + D-Glyceraldehyde 3-phosphate (R01068, EC 4.1.2.13). Catalysed by fructose-bisphosphate aldolase, class II: E2K93_02940, fbaA (E2K93_04445).
* D-Glyceraldehyde 3-phosphate <=> Glycerone phosphate (R01015, EC 5.3.1.1). Catalysed by triosephosphate isomerase (TIM): E2K93_00515.
* D-Glyceraldehyde 3-phosphate <=> 3-Phospho-D-glyceroyl phosphate. D-Glyceraldehyde 3-phosphate + Orthophosphate + NAD+ <=> 3-Phospho-D-glyceroyl phosphate + NADH + H+ (R01061, EC 1.2.1.12). Catalysed by glyceraldehyde 3-phosphate dehydrogenase (phosphorylating): E2K93_17540, gap (E2K93_17555).
* D-Glyceraldehyde 3-phosphate + D-Fructose 6-phosphate <=> D-Erythrose 4-phosphate + D-Xylulose 5-phosphate. D-Fructose 6-phosphate + D-Glyceraldehyde 3-phosphate <=> D-Erythrose 4-phosphate + D-Xylulose 5-phosphate (R01067, EC 2.2.1.1). Catalysed by transketolase: tkt (E2K93_02925), tkt (E2K93_10665).
* D-Glyceraldehyde 3-phosphate + Sedoheptulose 7-phosphate <=> D-Xylulose 5-phosphate + D-Ribose 5-phosphate. Sedoheptulose 7-phosphate + D-Glyceraldehyde 3-phosphate <=> D-Ribose 5-phosphate + D-Xylulose 5-phosphate (R01641, EC 2.2.1.1). Catalysed by transketolase: tkt.
* D-Ribose 5-phosphate <=> 5-Phospho-alpha-D-ribose 1-diphosphate. ATP + D-Ribose 5-phosphate <=> AMP + 5-Phospho-alpha-D-ribose 1-diphosphate (R01049, EC 2.7.6.1). Catalysed by ribose-phosphate pyrophosphokinase: E2K93_02045.
* D-Ribose 5-phosphate <=> D-Ribulose 5-phosphate (R01056, EC 5.3.1.6). Catalysed by ribose 5-phosphate isomerase A: rpiA (E2K93_03980).
* D-Glyceraldehyde 3-phosphate + Sedoheptulose 7-phosphate <=> D-Erythrose 4-phosphate + D-Fructose 6-phosphate. Sedoheptulose 7-phosphate + D-Glyceraldehyde 3-phosphate <=> D-Erythrose 4-phosphate + D-Fructose 6-phosphate (R08575, EC 2.2.1.2). Catalysed by transaldolase: tal (E2K93_04070).
* D-Fructose 6-phosphate <=> D-Fructose 1,6-bisphosphate. D-Fructose 1,6-bisphosphate + H2O <=> D-Fructose 6-phosphate + Orthophosphate (R00762, EC 3.1.3.11). Catalysed by fructose-1,6-bisphosphatase I: E2K93_04440, E2K93_05185.
* 2-Oxoadipate <=> Glutaryl-CoA. 2-Oxoadipate + CoA + NAD+ <=> Glutaryl-CoA + CO2 + NADH + H+ (R01933, EC 1.2.1.-). Catalysed by dihydrolipoyl dehydrogenase: lpdA; 2-oxoglutarate dehydrogenase E2 component (dihydrolipoamide succinyltransferase): odhB.
* Glutaryl-CoA <=> Crotonoyl-CoA. Glutaryl-CoA + Electron-transferring flavoprotein <=> Crotonoyl-CoA + Reduced electron-transferring flavoprotein + CO2 (R02488, EC 1.3.8.6). Catalysed by glutaryl-CoA dehydrogenase: E2K93_08915.
* Indole <=> L-Tryptophan. L-Serine + Indole <=> L-Tryptophan + H2O (R00674, EC 4.2.1.20). Catalysed by tryptophan synthase alpha chain: trpA; tryptophan synthase beta chain: trpB.
* S-Adenosyl-L-methionine <=> S-Adenosylmethioninamine. S-Adenosyl-L-methionine + H+ <=> S-Adenosylmethioninamine + CO2 (R00178, EC 4.1.1.50). Catalysed by S-adenosylmethionine decarboxylase: E2K93_11740.
* Agmatine <=> N-Carbamoylputrescine. Agmatine + H2O <=> N-Carbamoylputrescine + Ammonia (R01416, EC 3.5.3.12). Catalysed by agmatine deiminase: aguA (E2K93_11225).
* Prephenate <=> 3-(4-Hydroxyphenyl)pyruvate. Prephenate + NAD+ <=> 3-(4-Hydroxyphenyl)pyruvate + CO2 + NADH + H+ (R01728, EC 1.3.1.12). Catalysed by chorismate mutase / prephenate dehydrogenase: tyrA.
* Isocitrate <=> 2-Oxoglutarate. Isocitrate + NAD+ <=> 2-Oxoglutarate + CO2 + NADH + H+ (R00709, EC 1.1.1.41). Catalysed by isocitrate dehydrogenase (NAD+): E2K93_01940.
* Isocitrate <=> Oxalosuccinate. Isocitrate + NADP+ <=> Oxalosuccinate + NADPH + H+ (R01899, EC 1.1.1.42). Catalysed by isocitrate dehydrogenase: E2K93_16980.
* Oxalosuccinate <=> 2-Oxoglutarate. Oxalosuccinate <=> 2-Oxoglutarate + CO2 (R00268, EC 1.1.1.42). Catalysed by isocitrate dehydrogenase: E2K93_16980.
* (S)-Malate <=> Fumarate. (S)-Malate <=> Fumarate + H2O (R01082, EC 4.2.1.2). Catalysed by fumarate hydratase, class I: E2K93_01105.
* D-Glucose 1-phosphate <=> alpha-D-Glucose 6-phosphate (R00959, EC 5.4.2.2). Catalysed by phosphoglucomutase: E2K93_15345.
* alpha-D-Glucose 6-phosphate <=> beta-D-Glucose 6-phosphate (R02739, EC 5.1.3.15, 5.3.1.9). Catalysed by glucose-6-phosphate 1-epimerase: E2K93_03150; glucose-6-phosphate isomerase: E2K93_10660.
* beta-D-Glucose 6-phosphate <=> D-Glucono-1,5-lactone 6-phosphate. beta-D-Glucose 6-phosphate + NADP+ <=> D-Glucono-1,5-lactone 6-phosphate + NADPH + H+ (R02736, EC 1.1.1.363, 1.1.1.49). Catalysed by glucose-6-phosphate 1-dehydrogenase: zwf (E2K93_17595).
* D-Glucono-1,5-lactone 6-phosphate <=> 6-Phospho-D-gluconate. D-Glucono-1,5-lactone 6-phosphate + H2O <=> 6-Phospho-D-gluconate (R02035, EC 3.1.1.31). Catalysed by 6-phosphogluconolactonase: pgl (E2K93_17590); 6-phosphogluconolactonase: E2K93_07500.
* 6-Phospho-D-gluconate <=> D-Ribulose 5-phosphate. 6-Phospho-D-gluconate + NADP+ <=> D-Ribulose 5-phosphate + CO2 + NADPH + H+ (R01528, EC 1.1.1.44). Catalysed by 6-phosphogluconate dehydrogenase: gndA (E2K93_17550).
* 6-Phospho-D-gluconate <=> D-Ribulose 5-phosphate. 6-Phospho-D-gluconate + NAD+ <=> D-Ribulose 5-phosphate + CO2 + NADH + H+ (R10221, EC 1.1.1.343). Catalysed by 6-phosphogluconate dehydrogenase: gndA.
* beta-D-Glucose 6-phosphate <=> D-Glucono-1,5-lactone 6-phosphate. beta-D-Glucose 6-phosphate + NAD+ <=> D-Glucono-1,5-lactone 6-phosphate + NADH + H+ (R10907, EC 1.1.1.363). Catalysed by glucose-6-phosphate 1-dehydrogenase: zwf.
* alpha-D-Glucose 6-phosphate <=> beta-D-Fructose 6-phosphate (R02740, EC 5.3.1.9). Catalysed by glucose-6-phosphate isomerase: E2K93_10660.
* alpha-D-Glucose 6-phosphate <=> D-Fructose 6-phosphate (R13199, EC 5.3.1.9). Catalysed by glucose-6-phosphate isomerase: E2K93_10660.
* D-Glucose 1-phosphate <=> D-Glucose 6-phosphate (R08639, EC 5.4.2.2). Catalysed by phosphoglucomutase: E2K93_15345.
* D-Glucose 6-phosphate <=> D-Glucose. ATP + D-Glucose <=> ADP + D-Glucose 6-phosphate (R00299, EC 2.7.1.2). Catalysed by glucokinase: E2K93_17580.
* D-Gluconic acid <=> 6-Phospho-D-gluconate. ATP + D-Gluconic acid <=> ADP + 6-Phospho-D-gluconate (R01737, EC 2.7.1.12). Catalysed by gluconokinase: E2K93_07725.
* D-Glucose 6-phosphate <=> D-Fructose 6-phosphate (R00771, EC 5.3.1.9). Catalysed by glucose-6-phosphate isomerase: E2K93_10660.
* 1D-myo-Inositol 3-phosphate <=> myo-Inositol. 1D-myo-Inositol 3-phosphate + H2O <=> myo-Inositol + Orthophosphate (R01187, EC 3.1.3.25). Catalysed by myo-inositol-1(or 4)-monophosphatase: suhB (E2K93_12655).
* Starch <=> D-Glucose 1-phosphate. Starch + Orthophosphate <=> Amylose + D-Glucose 1-phosphate (R02111, EC 2.4.1.1). Catalysed by glycogen phosphorylase: E2K93_08040; 4-alpha-glucanotransferase: malQ (E2K93_08025); pullulanase: pulA (E2K93_07970), pulA (E2K93_08335).
* L-Homoserine <=> O-Succinyl-L-homoserine. Succinyl-CoA + L-Homoserine <=> CoA + O-Succinyl-L-homoserine (R01777, EC 2.3.1.46). Catalysed by homoserine O-succinyltransferase/O-acetyltransferase: metA (E2K93_12190).
* O-Succinyl-L-homoserine <=> Succinate + L-Cystathionine. O-Succinyl-L-homoserine + L-Cysteine <=> L-Cystathionine + Succinate (R03260, EC 2.5.1.48). Catalysed by cystathionine gamma-synthase: metB (E2K93_09810).
* Succinate <=> Succinyl-CoA. ATP + Succinate + CoA <=> ADP + Orthophosphate + Succinyl-CoA (R00405, EC 6.2.1.5). Catalysed by succinyl-CoA synthetase alpha subunit: sucD (E2K93_15270); succinyl-CoA synthetase beta subunit: sucC (E2K93_15265).
* Succinate <=> Fumarate. Quinone + Succinate <=> Hydroquinone + Fumarate (R02164, EC 1.3.5.1). Catalysed by succinate dehydrogenase flavoprotein subunit: sdhA (E2K93_15175); succinate dehydrogenase iron-sulfur subunit: E2K93_15180; succinate dehydrogenase cytochrome b subunit: sdhC (E2K93_15165); succinate dehydrogenase membrane anchor subunit: sdhD (E2K93_15170).
* L-Threonine <=> Glycine. L-Threonine <=> Glycine + Acetaldehyde (R00751, EC 4.1.2.48). Catalysed by threonine aldolase: ltaE (E2K93_15495).
* L-Threonine <=> 2-Oxobutanoate. L-Threonine <=> 2-Oxobutanoate + Ammonia (R00996, EC 4.3.1.19). Catalysed by threonine dehydratase: ilvA.
* Penicillin <=> 6-Aminopenicillanate. Penicillin + H2O <=> Carboxylate + 6-Aminopenicillanate (R02170, EC 3.5.1.11). Catalysed by penicillin G amidase: E2K93_06500.
* Fe-coproporphyrin III <=> Coproporphyrin III. Fe-coproporphyrin III + 2 H+ <=> Coproporphyrin III + Fe2+ (R11329, EC 4.99.1.9). Catalysed by protoporphyrin/coproporphyrin ferrochelatase: E2K93_11095.
* Aminofructose 6-phosphate <=> Iminoerythrose 4-phosphate. Aminofructose 6-phosphate + D-Ribose 5-phosphate <=> Iminoerythrose 4-phosphate + Sedoheptulose 7-phosphate (R06590, EC 2.2.1.1). Catalysed by transketolase: tkt.
* AMP <=> ADP. ATP + AMP <=> 2 ADP (R00127, EC 2.7.4.3). Catalysed by adenylate kinase: E2K93_01275.
* IMP <=> 1-(5'-Phosphoribosyl)-5-formamido-4-imidazolecarboxamide. IMP + H2O <=> 1-(5'-Phosphoribosyl)-5-formamido-4-imidazolecarboxamide (R01127, EC 3.5.4.10). Catalysed by phosphoribosylaminoimidazolecarboxamide formyltransferase / IMP cyclohydrolase: purH (E2K93_10065).
* IMP <=> Xanthosine 5'-phosphate. IMP + NAD+ + H2O <=> Xanthosine 5'-phosphate + NADH + H+ (R01130, EC 1.1.1.205). Catalysed by IMP dehydrogenase: guaB (E2K93_11715).
* Xanthosine 5'-phosphate <=> Xanthine. Xanthosine 5'-phosphate + Diphosphate <=> Xanthine + 5-Phospho-alpha-D-ribose 1-diphosphate (R02142, EC 2.4.2.8). Catalysed by hypoxanthine phosphoribosyltransferase: hpt (E2K93_08890).
* Xanthosine 5'-phosphate <=> Xanthosine. Xanthosine 5'-phosphate + H2O <=> Xanthosine + Orthophosphate (R02719, EC 3.1.3.5). Catalysed by 5'/3'-nucleotidase: surE (E2K93_12150).
* Xanthosine <=> Xanthine. Xanthosine + Orthophosphate <=> Xanthine + alpha-D-Ribose 1-phosphate (R02297, EC 2.4.2.1). Catalysed by purine-nucleoside phosphorylase: deoD (E2K93_16820).
* L-Asparagine <=> L-Aspartate. L-Asparagine + H2O <=> L-Aspartate + Ammonia (R00485, EC 3.5.1.1). Catalysed by L-asparaginase: E2K93_07885; L-asparaginase / beta-aspartyl-peptidase: E2K93_00180.
* Sulfate <=> Adenylyl sulfate. ATP + Sulfate <=> Diphosphate + Adenylyl sulfate (R00529, EC 2.7.7.4). Catalysed by sulfate adenylyltransferase subunit 1: cysN (E2K93_01680); sulfate adenylyltransferase subunit 2: cysD (E2K93_01685).
* L-Asparagine <=> L-Aspartate. ATP + L-Aspartate + L-Glutamine + H2O <=> AMP + Diphosphate + L-Asparagine + L-Glutamate (R00578, EC 6.3.5.4). Catalysed by asparagine synthase (glutamine-hydrolysing): E2K93_07155, E2K93_16310.
* N-Acetylornithine <=> L-Ornithine. N-Acetylornithine + H2O <=> Acetate + L-Ornithine (R00669, EC 3.5.1.16). Catalysed by acetylornithine deacetylase: argE (E2K93_09825).
* Ethanol <=> Acetaldehyde. Ethanol + NAD+ <=> Acetaldehyde + NADH + H+ (R00754, EC 1.1.1.1). Catalysed by S-(hydroxymethyl)glutathione dehydrogenase / alcohol dehydrogenase: E2K93_00230; acetaldehyde dehydrogenase / alcohol dehydrogenase: adhE (E2K93_02065); alcohol dehydrogenase: yiaY (E2K93_04515).
* 5-Phosphoribosylamine <=> 5-Phospho-alpha-D-ribose 1-diphosphate. 5-Phosphoribosylamine + Diphosphate + L-Glutamate <=> L-Glutamine + 5-Phospho-alpha-D-ribose 1-diphosphate + H2O (R01072, EC 2.4.2.14). Catalysed by amidophosphoribosyltransferase: purF (E2K93_13345).
* L-Leucine <=> 4-Methyl-2-oxopentanoate. L-Leucine + H2O + NAD+ <=> 4-Methyl-2-oxopentanoate + Ammonia + NADH + H+ (R01088, EC 1.4.1.9). Catalysed by leucine dehydrogenase: E2K93_16935.
* L-Leucine <=> 4-Methyl-2-oxopentanoate. L-Leucine + 2-Oxoglutarate <=> 4-Methyl-2-oxopentanoate + L-Glutamate (R01090, EC 2.6.1.42). Catalysed by branched-chain amino acid aminotransferase: E2K93_06935, E2K93_07860.
* Butanoyl-CoA <=> Crotonoyl-CoA. Butanoyl-CoA + NAD+ <=> Crotonoyl-CoA + NADH + H+ (R01171, EC 1.3.1.44). Catalysed by enoyl-[acyl-carrier protein] reductase / trans-2-enoyl-CoA reductase (NAD+): E2K93_12340.
* Butanoyl-CoA <=> Crotonoyl-CoA. Butanoyl-CoA + FAD <=> FADH2 + Crotonoyl-CoA (R01175, EC 1.3.8.7). Catalysed by acyl-CoA dehydrogenase: E2K93_02555.
* alpha-D-Glucose <=> beta-D-Glucose (R01602, EC 5.1.3.3). Catalysed by aldose 1-epimerase: E2K93_07445.
* beta-D-Glucose <=> beta-D-Glucose 6-phosphate. ATP + beta-D-Glucose <=> ADP + beta-D-Glucose 6-phosphate (R01600, EC 2.7.1.2). Catalysed by glucokinase: E2K93_17580.
* Apo-[acyl-carrier protein] <=> Acyl-carrier protein. CoA + Apo-[acyl-carrier protein] <=> Adenosine 3',5'-bisphosphate + Acyl-carrier protein (R01625, EC 2.7.8.7). Catalysed by holo-[acyl-carrier protein] synthase: E2K93_12080.
* alpha-D-Glucose <=> alpha-D-Glucose 6-phosphate. ATP + alpha-D-Glucose <=> ADP + alpha-D-Glucose 6-phosphate (R01786, EC 2.7.1.2). Catalysed by glucokinase: E2K93_17580.
* (S)-3-Hydroxybutanoyl-CoA <=> Acetoacetyl-CoA. (S)-3-Hydroxybutanoyl-CoA + NAD+ <=> Acetoacetyl-CoA + NADH + H+ (R01975, EC 1.1.1.35). Catalysed by 3-hydroxyacyl-CoA dehydrogenase / enoyl-CoA hydratase / 3-hydroxybutyryl-CoA epimerase: fadJ (E2K93_02640); 3-hydroxyacyl-CoA dehydrogenase / enoyl-CoA hydratase / 3-hydroxybutyryl-CoA epimerase / enoyl-CoA isomerase: fadB (E2K93_05250).
* N-Acetylornithine <=> N-Acetyl-L-glutamate 5-semialdehyde. N-Acetylornithine + 2-Oxoglutarate <=> N-Acetyl-L-glutamate 5-semialdehyde + L-Glutamate (R02283, EC 2.6.1.11). Catalysed by acetylornithine/N-succinyldiaminopimelate aminotransferase: E2K93_05755.
* Prunasin <=> Mandelonitrile. Prunasin + H2O <=> Mandelonitrile + D-Glucose (R02558, EC 3.2.1.21). Catalysed by beta-glucosidase: E2K93_02170, E2K93_02230, E2K93_08800; beta-glucosidase: E2K93_02240.
* Prunasin <=> Amygdalin. Prunasin + D-Glucose <=> Amygdalin + H2O (R02985, EC 3.2.1.21). Catalysed by beta-glucosidase: E2K93_02170, E2K93_02230, E2K93_08800; beta-glucosidase: E2K93_02240.
* (S)-3-Hydroxybutanoyl-CoA <=> Crotonoyl-CoA. (S)-3-Hydroxybutanoyl-CoA <=> Crotonoyl-CoA + H2O (R03026, EC 4.2.1.17). Catalysed by 3-hydroxyacyl-CoA dehydrogenase / enoyl-CoA hydratase / 3-hydroxybutyryl-CoA epimerase: fadJ; 3-hydroxyacyl-CoA dehydrogenase / enoyl-CoA hydratase / 3-hydroxybutyryl-CoA epimerase / enoyl-CoA isomerase: fadB.
* (S)-2-Methylbutanoyl-CoA <=> 2-Methylbut-2-enoyl-CoA. (S)-2-Methylbutanoyl-CoA + Acceptor <=> 2-Methylbut-2-enoyl-CoA + Reduced acceptor (R03172, EC 1.3.8.7). Catalysed by acyl-CoA dehydrogenase: E2K93_02555.
* Links (S)-2-Methylbutanoyl-CoA and CoA. (S)-2-Methylbutanoyl-CoA + Enzyme N6-(dihydrolipoyl)lysine <=> CoA + [Dihydrolipoyllysine-residue (2-methylpropanoyl)transferase] S-(2-methylbutanoyl)dihydrolipoyllysine (R03174, EC 2.3.1.168). Catalysed by 2-oxoisovalerate dehydrogenase E2 component (dihydrolipoyl transacylase): E2K93_15365.
* 5-Phosphoribosylamine <=> 5'-Phosphoribosylglycinamide. ATP + 5-Phosphoribosylamine + Glycine <=> ADP + Orthophosphate + 5'-Phosphoribosylglycinamide (R04144, EC 6.3.4.13). Catalysed by phosphoribosylamine---glycine ligase: purD (E2K93_10075).
* 5'-Phosphoribosylglycinamide <=> 5'-Phosphoribosyl-N-formylglycinamide. 10-Formyltetrahydrofolate + 5'-Phosphoribosylglycinamide <=> Tetrahydrofolate + 5'-Phosphoribosyl-N-formylglycinamide (R04325, EC 2.1.2.2). Catalysed by phosphoribosylglycinamide formyltransferase 1: purN (E2K93_15075).
* 5'-Phosphoribosyl-N-formylglycinamide <=> 2-(Formamido)-N1-(5'-phosphoribosyl)acetamidine. ATP + 5'-Phosphoribosyl-N-formylglycinamide + L-Glutamine + H2O <=> ADP + Orthophosphate + 2-(Formamido)-N1-(5'-phosphoribosyl)acetamidine + L-Glutamate (R04463, EC 6.3.5.3). Catalysed by phosphoribosylformylglycinamidine synthase: purL (E2K93_11925).
* 2-(Formamido)-N1-(5'-phosphoribosyl)acetamidine <=> Aminoimidazole ribotide. ATP + 2-(Formamido)-N1-(5'-phosphoribosyl)acetamidine <=> ADP + Orthophosphate + Aminoimidazole ribotide (R04208, EC 6.3.3.1). Catalysed by phosphoribosylformylglycinamidine cyclo-ligase: purM (E2K93_15080).
* Aminoimidazole ribotide <=> 5-Carboxyamino-1-(5-phospho-D-ribosyl)imidazole. ATP + Aminoimidazole ribotide + HCO3- <=> ADP + Orthophosphate + 5-Carboxyamino-1-(5-phospho-D-ribosyl)imidazole (R07404, EC 6.3.4.18). Catalysed by 5-(carboxyamino)imidazole ribonucleotide synthase: E2K93_08535.
* 5-Carboxyamino-1-(5-phospho-D-ribosyl)imidazole <=> 1-(5-Phospho-D-ribosyl)-5-amino-4-imidazolecarboxylate (R07405, EC 5.4.99.18). Catalysed by 5-(carboxyamino)imidazole ribonucleotide mutase: purE (E2K93_08540).
* 1-(5-Phospho-D-ribosyl)-5-amino-4-imidazolecarboxylate <=> 1-(5'-Phosphoribosyl)-5-amino-4-(N-succinocarboxamide)-imidazole. ATP + 1-(5-Phospho-D-ribosyl)-5-amino-4-imidazolecarboxylate + L-Aspartate <=> ADP + Orthophosphate + 1-(5'-Phosphoribosyl)-5-amino-4-(N-succinocarboxamide)-imidazole (R04591, EC 6.3.2.6). Catalysed by phosphoribosylaminoimidazole-succinocarboxamide synthase: E2K93_00705.
* 1-(5'-Phosphoribosyl)-5-amino-4-(N-succinocarboxamide)-imidazole <=> 1-(5'-Phosphoribosyl)-5-amino-4-imidazolecarboxamide. 1-(5'-Phosphoribosyl)-5-amino-4-(N-succinocarboxamide)-imidazole <=> Fumarate + 1-(5'-Phosphoribosyl)-5-amino-4-imidazolecarboxamide (R04559, EC 4.3.2.2). Catalysed by adenylosuccinate lyase: purB (E2K93_16955).
* 1-(5'-Phosphoribosyl)-5-amino-4-imidazolecarboxamide <=> 1-(5'-Phosphoribosyl)-5-formamido-4-imidazolecarboxamide. 10-Formyltetrahydrofolate + 1-(5'-Phosphoribosyl)-5-amino-4-imidazolecarboxamide <=> Tetrahydrofolate + 1-(5'-Phosphoribosyl)-5-formamido-4-imidazolecarboxamide (R04560, EC 2.1.2.3). Catalysed by phosphoribosylaminoimidazolecarboxamide formyltransferase / IMP cyclohydrolase: purH.
* (2S,3S)-3-Hydroxy-2-methylbutanoyl-CoA <=> 2-Methylacetoacetyl-CoA. (2S,3S)-3-Hydroxy-2-methylbutanoyl-CoA + NAD+ <=> 2-Methylacetoacetyl-CoA + NADH + H+ (R04203, EC 1.1.1.35). Catalysed by 3-hydroxyacyl-CoA dehydrogenase / enoyl-CoA hydratase / 3-hydroxybutyryl-CoA epimerase: fadJ; 3-hydroxyacyl-CoA dehydrogenase / enoyl-CoA hydratase / 3-hydroxybutyryl-CoA epimerase / enoyl-CoA isomerase: fadB.
* (2S,3S)-3-Hydroxy-2-methylbutanoyl-CoA <=> 2-Methylbut-2-enoyl-CoA. (2S,3S)-3-Hydroxy-2-methylbutanoyl-CoA <=> 2-Methylbut-2-enoyl-CoA + H2O (R04204, EC 4.2.1.17). Catalysed by 3-hydroxyacyl-CoA dehydrogenase / enoyl-CoA hydratase / 3-hydroxybutyryl-CoA epimerase: fadJ; 3-hydroxyacyl-CoA dehydrogenase / enoyl-CoA hydratase / 3-hydroxybutyryl-CoA epimerase / enoyl-CoA isomerase: fadB.
* 2-Octaprenyl-6-methoxy-1,4-benzoquinone <=> 2-Octaprenyl-3-methyl-6-methoxy-1,4-benzoquinone. 2-Octaprenyl-6-methoxy-1,4-benzoquinone + S-Adenosyl-L-methionine <=> 2-Octaprenyl-3-methyl-6-methoxy-1,4-benzoquinone + S-Adenosyl-L-homocysteine (R04990). Catalysed by demethylmenaquinone methyltransferase / 2-methoxy-6-polyprenyl-1,4-benzoquinol methylase: ubiE.
* 2-Octaprenyl-3-methyl-5-hydroxy-6-methoxy-1,4-benzoquinone <=> Ubiquinone-8. 2-Octaprenyl-3-methyl-5-hydroxy-6-methoxy-1,4-benzoquinone + S-Adenosyl-L-methionine <=> Ubiquinone-8 + S-Adenosyl-L-homocysteine (R05614, EC 2.1.1.64). Catalysed by 2-polyprenyl-6-hydroxyphenyl methylase / 3-demethylubiquinone-9 3-methyltransferase: ubiG.
* UDP-glucose <=> D-Glucose 1-phosphate. UTP + D-Glucose 1-phosphate <=> Diphosphate + UDP-glucose (R00289, EC 2.7.7.9). Catalysed by UTP--glucose-1-phosphate uridylyltransferase: galU (E2K93_01360), galU (E2K93_03690).
* Sucrose <=> D-Fructose. Sucrose + H2O <=> D-Fructose + D-Glucose (R00801, EC 3.2.1.20). Catalysed by alpha-glucosidase: E2K93_07965.
* (S)-3-Methyl-2-oxopentanoic acid + Enzyme N6-(lipoyl)lysine <=> [Dihydrolipoyllysine-residue (2-methylpropanoyl)transferase] S-(2-methylbutanoyl)dihydrolipoyllysine + CO2 (R04225, EC 1.2.4.4). Catalysed by 2-oxoisovalerate dehydrogenase E1 component subunit alpha: E2K93_15355; 2-oxoisovalerate dehydrogenase E1 component subunit beta: E2K93_15360.
* Enzyme N6-(dihydrolipoyl)lysine + NAD+ <=> Enzyme N6-(lipoyl)lysine + NADH + H+ (R07618, EC 1.8.1.4). Catalysed by dihydrolipoyl dehydrogenase: lpdA.

## Other genes on the map
* glpE (E2K93_06395): thiosulfate sulfurtransferase GlpE [K02439; EC 2.8.1.1]
* plsX (E2K93_16105): phosphate acyltransferase PlsX [K03621; EC 2.3.1.274]

## Modules complete in this genome
* Valine/isoleucine biosynthesis, pyruvate => valine / 2-oxobutanoate => isoleucine (M00019)
* Cysteine biosynthesis, serine => cysteine (M00021)
* Shikimate pathway, phosphoenolpyruvate + erythrose-4P => chorismate (M00022)
* Tryptophan biosynthesis, chorismate => tryptophan (M00023)
* Riboflavin biosynthesis, plants and bacteria, GTP => riboflavin/FMN/FAD (M00125)
* Histidine biosynthesis, PRPP => histidine (M00026)
* Ubiquinone biosynthesis, prokaryotes, chorismate (+ polyprenyl-PP) => ubiquinol (M00117)
* Threonine biosynthesis, aspartate => homoserine => threonine (M00018)
* Heme biosynthesis, plants and bacteria, glutamate => heme (M00121)
* Leucine biosynthesis, 2-oxoisovalerate => 2-oxoisocaproate (M00432)
* Siroheme biosynthesis, glutamyl-tRNA => siroheme (M00846)
* dTDP-L-Rha biosynthesis, Glc-1P => dTDP-L-Rha (M00793)
